One subsystem of AGORA2 Staphylococcus aureus subsp aureus M1015, a genome-scale metabolic model of Staphylococcus aureus subsp aureus M1015, version 2.01: 9 reactions and 14 genes.

reaction | equation | compartment | EC | gene rule | PMID
Acetyl Coenzyme A C-Acetyltransferase | 2 Acetyl-CoA <=> Acetoacetyl-CoA + Coenzyme A | cytosol | 2.3.1.9 | (SAVG_RS05920 or SAVG_RS17940 or SAVG_RS17295) or (SAVG_RS17940 or SAVG_RS05920) | -
anthranilate synthase | chorismate + L-glutamine => anthranilate + L-glutamate + proton + Pyruvate | cytosol | 4.1.3.27 | 585156.3.854_1.peg or 585156.3.855_2.peg | -
anthranilate phosphoribosyltransferase | anthranilate + 5-Phospho-alpha-D-ribose 1-diphosphate => Diphosphate + N-(5-Phospho-D-ribosyl)anthranilate | cytosol | 2.4.2.18 | 585156.3.856_5.peg | -
phosphoribosylanthranilate isomerase | N-(5-Phospho-D-ribosyl)anthranilate <=> 1-(2-Carboxyphenylamino)-1-deoxy-D-ribulose 5-phosphate | cytosol | 5.3.1.24 | 585156.3.858_6.peg | -
indole-3-glycerol-phosphate synthase | 1-(2-Carboxyphenylamino)-1-deoxy-D-ribulose 5-phosphate + proton => C-(3-Indolyl)-glycerol 3-phosphate + Carbon dioxide + Water | cytosol | 4.1.1.48 | 585156.3.857_9.peg | -
tryptophan synthase (indoleglycerol phosphate) | C-(3-Indolyl)-glycerol 3-phosphate + L-serine => Glyceraldehyde 3-phosphate + Water + L-tryptophan | cytosol | 4.2.1.20 | 585156.3.859_11.peg or 585156.3.860_10.peg | -
(1S,2R)-1-C-(indol-3-yl)glycerol 3-phosphate | C-(3-Indolyl)-glycerol 3-phosphate <=> Glyceraldehyde 3-phosphate + Indole | cytosol | 4.2.1.20 | SAVG_RS09570 and SAVG_RS09575 | -
tryptophan synthase (indole) | Indole + L-serine => Water + L-tryptophan | cytosol | 4.2.1.122, 4.2.1.20 | SAVG_RS09575 and SAVG_RS09570 | -
anthranilate synthase 2 | chorismate + Ammonium => anthranilate + Water + proton + Pyruvate | cytosol | 4.1.3.27 | SAVG_RS09545 and SAVG_RS09550 | -

Genes: SAVG_RS05920, SAVG_RS17940, SAVG_RS17295, 585156.3.856_5.peg, 585156.3.854_1.peg, 585156.3.855_2.peg, SAVG_RS09545, SAVG_RS09550, 585156.3.857_9.peg, 585156.3.858_6.peg, 585156.3.859_11.peg, 585156.3.860_10.peg, SAVG_RS09575, SAVG_RS09570

Subsystem: Tryptophan metabolism